One subsystem of AGORA2 Escherichia coli p0305293 4, a genome-scale metabolic model of Escherichia coli p0305293 4, version 2.01: 24 reactions and 19 genes.

1. 4-amino-4-deoxychorismate synthase, EC 2.6.1.85
   chorismate + L-glutamine -> 4-amino-4-deoxychorismate + L-glutamate  (cytosol)
   Genes: 1116092.3.2449_22.peg or 1116092.3.3950_21.peg
   MetaNetX MNXR30623

2. 4-aminobenzoate synthase, EC 4.1.3.38
   4-amino-4-deoxychorismate -> 4-Aminobenzoate + H+ + Pyruvate  (cytosol)
   Genes: 1116092.3.1542.peg
   MetaNetX MNXR467

3. dihydropteroate synthase, EC 2.5.1.15
   2-Amino-4-hydroxy-6-hydroxymethyl-7,8-dihydropteridine + 4-Aminobenzoate -> Dihydropteroate + H2O  (cytosol)
   Genes: ECP03052934_RS19570
   MetaNetX MNXR1587

4. dihydrofolate synthase, EC 6.3.2.12
   ATP + Dihydropteroate + L-glutamate -> ADP + 7,8-Dihydrofolate + H+ + phosphate  (cytosol)
   Genes: 1116092.3.2870_11_19.peg
   MetaNetX MNXR32670

5. dihydrofolate reductase, EC 1.5.1.3
   7,8-Dihydrofolate + NADP+ <-> Folate + NADPH  (cytosol)
   Genes: ECP03052934_RS10950 or ECP03052934_RS02360
   MetaNetX MNXR2269

6. Dihydrofolate Reductase, EC 1.5.1.3
   7,8-Dihydrofolate + H+ + NADPH <-> NADP+ + 5,6,7,8-Tetrahydrofolate  (cytosol)
   Genes: 1116092.3.438_12.peg
   Rhea 15012; KEGG R00939; MetaNetX MNXR97401

7. TetrahydrofolateL-glutamate gamma-ligase (ADP-forming), EC 6.3.2.17
   ATP + L-glutamate + 5,6,7,8-Tetrahydrofolate -> ADP + H+ + phosphate + Tetrahydrofolyl-[Glu](2)  (cytosol)
   Genes: 1116092.3.2870_11_19.peg
   MetaNetX MNXR82872

8. dihydropteroate synthase, EC 2.5.1.15
   2-Amino-4-hydroxy-6-hydroxymethyl-7,8-dihydropteridine diphosphate + 4-Aminobenzoate -> Dihydropteroate + Diphosphate  (cytosol)
   Genes: 1116092.3.3825.peg
   MetaNetX MNXR69004

9. Folylpolyglutamate Synthetase (10Fthf), EC 6.3.2.17
   10-Formyltetrahydrofolate + ATP + 4 L-glutamate -> 10-formyltetrahydrofolate-[Glu](5) + ADP + 3 H2O + H+ + phosphate  (cytosol)
   Genes: ECP03052934_RS14710 and ECP03052934_RS14710
   MetaNetX MNXR81305

10. alkaline phosphatase (Dihydroneopterin), EC 3.1.3.1
   7,8-dihydroneopterin 3-triphosphate(4-) + 3 H2O -> Dihydroneopterin + 2 H+ + 3 phosphate  (cytosol)
   Genes: ECP03052934_RS03970
   MetaNetX MNXR603

11. dihydroneopterin aldolase, EC 4.1.2.25
   Dihydroneopterin -> 2-Amino-4-hydroxy-6-hydroxymethyl-7,8-dihydropteridine + glycolaldehyde  (cytosol)
   Genes: 1116092.3.3697_7.peg
   MetaNetX MNXR1567

12. 2-amino-4-hydroxy-6-hydroxymethyldihydropteridine diphosphokinase, EC 2.7.6.3
   2-Amino-4-hydroxy-6-hydroxymethyl-7,8-dihydropteridine + ATP -> 2-Amino-4-hydroxy-6-hydroxymethyl-7,8-dihydropteridine diphosphate + AMP + H+  (cytosol)
   Genes: 1116092.3.535.peg
   MetaNetX MNXR55638

13. Meso-diaminopimelate D-dehydrogenase, EC 1.4.1.16
   meso-2,6-Diaminoheptanedioate + H2O + NADP+ <-> H+ + L-2-Amino-6-oxopimelate + NADPH + Ammonium  (cytosol)
   Genes: 1116092.3.3383.peg
   MetaNetX MNXR93769

14. Dihydroneopterin triphosphate pyrophosphatase, EC 3.6.1.-
   7,8-dihydroneopterin 3-triphosphate(4-) + H2O -> Dihydroneopterin monophosphate + H+ + Diphosphate  (cytosol)
   MetaNetX MNXR1717

15. Dihydroneopterin monophosphate dephosphorylase, EC 3.6.1.-
   Dihydroneopterin monophosphate + H2O -> Dihydroneopterin + phosphate  (cytosol)
   MetaNetX MNXR1716

16. 5-Formethyltetrahydrofolate Cyclo-Ligase, EC 6.3.3.2
   5-formyltetrahydrofolate(2-) + ATP -> ADP + 5,10-Methenyltetrahydrofolate + phosphate  (cytosol)
   Genes: ECP03052934_RS17765
   Rhea 10491; KEGG R02301; MetaNetX MNXR99668

17. Methenyltetrahydrofolate Cyclohydrolase, EC 3.5.4.9
   H2O + 5,10-Methenyltetrahydrofolate <-> 10-Formyltetrahydrofolate + H+  (cytosol)
   Genes: ECP03052934_RS04750 and ECP03052934_RS04750
   Rhea 23703; KEGG R01655; MetaNetX MNXR101748

18. formyltetrahydrofolate deformylase, EC 3.5.1.10
   10-Formyltetrahydrofolate + H2O -> Formate + H+ + 5,6,7,8-Tetrahydrofolate  (cytosol)
   Genes: ECP03052934_RS08615
   MetaNetX MNXR2317

19. Methylenetetrahydrofolate Dehydrogenase (NADP), EC 1.5.1.5
   5,10-Methylenetetrahydrofolate + NADP+ <-> 5,10-Methenyltetrahydrofolate + NADPH  (cytosol)
   Genes: ECP03052934_RS04750 and ECP03052934_RS04750
   Rhea 22815; KEGG R01220; MetaNetX MNXR101749

20. methylenetetrahydrofolate reductase NADPH2, EC 1.5.1.20
   5-Methyltetrahydrofolate + NADP+ <-> 2 H+ + 5,10-Methylenetetrahydrofolate + NADPH  (cytosol)
   Genes: ECP03052934_RS23470
   MetaNetX MNXR3645

21. GTP 7, 8-8, 9-Dihydrolase, EC 3.5.4.16
   GTP + H2O -> Formamidopyrimidine nucleoside triphosphate  (cytosol)
   Genes: ECP03052934_RS13925
   MetaNetX MNXR2834

22. Formamidopyrimidine Nucleoside Triphosphate 7, 8-8, 9-Dihydrolase, EC 3.5.4.16
   Formamidopyrimidine nucleoside triphosphate + H2O -> 2,5-Diaminopyrimidine nucleoside triphosphate + Formate + H+  (cytosol)
   Genes: ECP03052934_RS13925
   MetaNetX MNXR85297

23. GTP 7, 8-8, 9-Dihydrolase, EC 3.5.4.16
   2,5-Diaminopyrimidine nucleoside triphosphate -> 2,5-Diamino-6-(5-triphosphoryl-3,4-trihydroxy-2-oxopentyl)- amino-4-oxopyrimidine  (cytosol)
   Genes: ECP03052934_RS13925
   MetaNetX MNXR74388

24. 2-Amino-4-Hydroxy-6- (Erythro-1, 2, 3-Trihydroxypropyl) Dihydropteridine Triphosphate 7, 8-8, 9-Dihydrolase, EC 3.5.4.16
   7,8-dihydroneopterin 3-triphosphate(4-) + H2O -> 2,5-Diamino-6-(5-triphosphoryl-3,4-trihydroxy-2-oxopentyl)- amino-4-oxopyrimidine  (cytosol)
   Genes: ECP03052934_RS13925
   MetaNetX MNXR74304

Subsystem: Folate metabolism